AGORA2 Acinetobacter baumannii 48055: Ubiquinone and other terpenoid-quinone biosynthesis
Organism: Acinetobacter baumannii 48055
20 reactions and 8 genes.

- 2-Demethylmenaquinone 8 + S-Adenosyl-L-methionine <=> S-Adenosyl-L-homocysteine + H+ + Menaquinone 8 in the cytosol. S-adenosylmethione:2-demthylmenaquinone methyltransferase (menaquinone 8), encoded by 1293574.3.856.peg. MetaNetX MNXR68360.
- S-Adenosyl-L-methionine + 2-Octaprenyl-3-methyl-5-hydroxy-6-methoxy-1,4-benzoquinone <=> S-Adenosyl-L-homocysteine + Ubiquinone-8 in the cytosol. 3-demethylubiquinone-9 3-o-methyltransferase (EC 2.1.1.64), encoded by 1293574.3.1770_11.peg or 1293574.3.1770_11.peg. MetaNetX MNXR85363.
- chorismate => 4-hydroxybenzoate + Pyruvate in the cytosol. Chorismate pyruvate lyase (EC 4.1.3.40), encoded by 1293574.3.707_1.peg. MetaNetX MNXR1161.
- 4-hydroxybenzoate + all-trans-Octaprenyl diphosphate => 3-Octaprenyl-4-hydroxybenzoate + Diphosphate in the cytosol. Hydroxybenzoate octaprenyltransferase (EC 2.5.1.39), encoded by 1293574.3.706_4.peg. MetaNetX MNXR55621.
- 3-Octaprenyl-4-hydroxybenzoate + H+ => 2-Octaprenylphenol + CO2 in the cytosol. Octaprenyl-hydroxybenzoate decarboxylase (EC 4.1.1.-), encoded by 1293574.3.859_7.peg. MetaNetX MNXR3978.
- 2-Octaprenylphenol + H+ + NADPH + O2 => 2-Octaprenyl-6-hydroxyphenol + H2O + NADP+ in the cytosol. R04987 (EC 1.14.13.-), encoded by 1293574.3.1569.peg. MetaNetX MNXR15867.
- 2-Octaprenyl-6-hydroxyphenol + S-Adenosyl-L-methionine => 2-Octaprenyl-6-methoxyphenol + S-Adenosyl-L-homocysteine + H+ in the cytosol. 2-octaprenyl-6-hydroxyphenol methylase (EC 2.1.1.222, 2.1.1.64), encoded by 1293574.3.1770_11.peg or 1293574.3.1770_11.peg. MetaNetX MNXR3953.
- 2-Octaprenyl-6-methoxyphenol + O2 => 2-Octaprenyl-6-methoxy-1,4-benzoquinone + H2O in the cytosol. 2-octaprenyl-6-methoxyphenol hydroxylase (EC 1.14.13.-), encoded by 1293574.3.1570.peg. MetaNetX MNXR80794.
- 2-Octaprenyl-6-methoxyphenol + 2 ATP + 3 H2O + NAD+ => 2-Octaprenyl-6-methoxy-1,4-benzoquinol + 2 ADP + 3 H+ + NADH + 2 phosphate in the cytosol. 2-octaprenyl-6-methoxyphenol hydroxylase (anaerobic) (EC 1.14.13.-), no gene assigned.
- 2-Octaprenyl-6-methoxy-1,4-benzoquinol + S-Adenosyl-L-methionine => 2-Octaprenyl-3-methyl-6-methoxy- 1,4-benzoquinol + S-Adenosyl-L-homocysteine + H+ in the cytosol. 2-Octaprenyl-6-methoxy-benzoquinol methylase (EC 2.1.1.201), no gene assigned. MetaNetX MNXR69584.
- 2-Octaprenyl-3-methyl-6-methoxy- 1,4-benzoquinol + 2 ATP + 3 H2O + NAD+ => 2-Octaprenyl-3-methyl-5-hydroxy-6-methoxy-1,4-benzoquinol + 2 ADP + 3 H+ + NADH + 2 phosphate in the cytosol. 2-Octaprenyl-3-methyl-6-methoxy-1,4-benzoquinol hydroxylase (anaerobic) (EC 1.14.13.-), no gene assigned. MetaNetX MNXR69587.
- 2-Octaprenyl-3-methyl-5-hydroxy-6-methoxy-1,4-benzoquinol + S-Adenosyl-L-methionine => S-Adenosyl-L-homocysteine + H+ + Ubiquinol-8 in the cytosol. 3-Dimethylubiquinonol 3-methyltransferase (EC 2.1.1.64), no gene assigned. MetaNetX MNXR1632.
- 2-Octaprenylphenol + 2 ATP + 3 H2O + NAD+ => 2-Octaprenyl-6-hydroxyphenol + 2 ADP + 3 H+ + NADH + 2 phosphate in the cytosol. 2-Octaprenylphenol hydroxylase (anaerobic), no gene assigned. MetaNetX MNXR3981.
- 2-Oxoglutarate + H+ + Isochorismate <=> 2-Succinyl-6-hydroxy-2,4-cyclohexadiene-1-carboxylate + CO2 + Pyruvate in the cytosol. 2 succinyl 6 hydroxy 2 4 cyclohexadiene 1 carboxylate synthase (EC 4.2.99.20, 2.2.1.9), no gene assigned. MetaNetX MNXR27537.
- 2-Succinyl-6-hydroxy-2,4-cyclohexadiene-1-carboxylate => H2O + o-Succinylbenzoate in the cytosol. O-succinylbenzoate-CoA synthase (EC 4.2.1.-), no gene assigned. MetaNetX MNXR4945.
- ATP + CoA + o-Succinylbenzoate => AMP + Diphosphate + O-Succinylbenzoyl-CoA in the cytosol. o-succinylbenzoate-CoA ligase (EC 6.2.1.26), no gene assigned. MetaNetX MNXR4944.
- O-Succinylbenzoyl-CoA => CoA + 1,4-Dihydroxy-2-naphthoate in the cytosol. naphthoate synthase (EC 4.1.3.36), no gene assigned. MetaNetX MNXR3857.
- 1,4-Dihydroxy-2-naphthoate + H+ + all-trans-Octaprenyl diphosphate => 2-Demethylmenaquinol 8 + CO2 + Diphosphate in the cytosol. 1,4-dihydroxy-2-naphthoate octaprenyltransferase (EC 2.5.1.74), no gene assigned. MetaNetX MNXR55224.
- 2-Demethylmenaquinol 8 + S-Adenosyl-L-methionine => S-Adenosyl-L-homocysteine + H+ + Menaquinol 8 in the cytosol. S-adenosylmethione:2-demthylmenaquinole methyltransferase (menaquinone 8) (EC 2.1.1.163), no gene assigned. MetaNetX MNXR710.
- chorismate <=> Isochorismate in the cytosol. isochorismate synthase (EC 5.4.99.6), encoded by H670_RS0112850. MetaNetX MNXR3070.